Path2Models BMID000000142768: Glucosinolate biosynthesis
Organism: Chlamydia trachomatis L1/1322/p2
3 reactions and 1 gene.
The model assigns no subsystems; reactions are grouped by the KEGG pathway of their KEGG reaction, so a group may be only a fragment of its pathway. Arrows are two-way because the pipeline did not curate directions.

1. L-Leucine:2-oxoglutarate aminotransferase, EC 2.6.1.42, 2.6.1.6, 2.6.1.67
   4-methyl-2-oxopentanoate + L-glutamate <=> L-leucine zwitterion + 2-oxoglutarate  (intracellular)
   Genes: L11322_00822
   KEGG R01090

2. L-Valine:2-oxoglutarate aminotransferase, EC 2.6.1.42, 2.6.1.6
   3-methyl-2-oxobutanoate + L-glutamate <=> L-valine zwitterion + 2-oxoglutarate  (intracellular)
   Genes: L11322_00822
   KEGG R01214

3. L-Isoleucine:2-oxoglutarate aminotransferase, EC 2.6.1.42, 2.6.1.67
   2-oxoglutarate + L-isoleucine zwitterion <=> (S)-3-methyl-2-oxovalerate + L-glutamate  (intracellular)
   Genes: L11322_00822
   KEGG R02199